AGORA2 Klebsiella pneumoniae JH1: Methane metabolism
Organism: Klebsiella pneumoniae JH1
7 reactions and 10 genes.
Reactions are grouped by the subsystem they have in other AGORA2 strains.

reaction | equation | compartment | EC | gene rule | PMID
6-phospho-3-hexuloisomerase | D-arabino-6-Phospho-hex-3-ulose <-> D-Fructose 6-phosphate | cytoplasm | 5.3.1.27 | WP_002891476.1 or WP_004185298.1 or WP_004186818.1 or JH1_RS0115390 or WP_002922139.1 or JH1_RS0120715 | -
aldehyde dehydrogenase (formaldehyde, NAD) | formaldehyde + H2O + NAD+ -> Formate + 2 H+ + NADH | cytoplasm | 1.2.1.46 | - | -
alpha,beta-Dihydroxyethyl-TPP:formaldehyde glycolaldehydetransferase | alpha,beta-Dihydroxyethyl-ThDP + formaldehyde <-> glycerone + H+ + Thiamine diphosphate | cytoplasm | - | WP_004144655.1 | -
D-Xylulose-5-phosphate:formaldehyde glycolaldehydetransferase | formaldehyde + D-xylulose 5-phosphate(2-) <-> glycerone + Glyceraldehyde 3-phosphate | cytoplasm | - | WP_004144655.1 | -
formaldehyde dehydrogenase | hydroxymethylglutathione + NAD+ <-> S-formylglutathionate(1-) + H+ + NADH | cytoplasm | 1.1.1, 1.1.1.284 | JH1_RS0112005 | -
S-(hydroxymethyl)glutathione:NADP+ oxidoreductase | S-(hydroxymethyl)glutathione(1-) + NADP+ <-> S-formylglutathionate(1-) + H+ + NADPH | cytoplasm | 1.1.1.284 | WP_004140529.1 or JH1_RS0112005 | -
(2R)-O-phospho-3-sulfolactate sulfo-lyase | (2R)-O-phospho-3-sulfolactic acid <-> H+ + Phosphoenolpyruvate + Sulfite | cytoplasm | 4.4.1.19 | WP_071786700.1 | -

Genes: WP_002891476.1, WP_004185298.1, WP_004186818.1, JH1_RS0115390, WP_002922139.1, JH1_RS0120715, WP_004144655.1, JH1_RS0112005, WP_071786700.1, WP_004140529.1